A KEGG organism pathway
Organism: Mycobacterium canettii CIPT 140060008 (Prokaryotes > Bacteria > Actinomycetota > Mycobacterium)
Genes are placed on KEGG's reference pathway by orthology. The organism may not use every step.

Reactions
  Palmitoyl-CoA => Hexadecanoic acid. Palmitoyl-CoA + H2O <=> CoA + Hexadecanoic acid (R01274, EC 3.1.2.20). Catalysed by acyl-CoA thioesterase II: tesB (BN44_20175), tesB (BN44_60068).
  Octadecanoyl-[acyl-carrier protein] => Oleoyl-[acyl-carrier protein]. Octadecanoyl-[acyl-carrier protein] + 2 Reduced ferredoxin + Oxygen + 2 H+ <=> Oleoyl-[acyl-carrier protein] + 2 Oxidized ferredoxin + 2 H2O (R03370, EC 1.14.19.2). Catalysed by acyl-[acyl-carrier protein] desaturase: desA (BN44_10898); acyl-[acyl-carrier protein] desaturase: desA (BN44_11218).
  Links Stearoyl-CoA and Oleoyl-CoA. Stearoyl-CoA + NADPH + H+ + Oxygen <=> Oleoyl-CoA + NADP+ + 2 H2O (R12048, EC 1.14.19.-). Catalysed by NADPH-dependent stearoyl-CoA 9-desaturase: desA (BN44_70010); stearoyl-CoA 9-desaturase NADPH oxidoreductase: BN44_70011.

Name of this pathway: Biosynthesis of unsaturated fatty acids - Mycobacterium canettii CIPT 140060008
KEGG pathway mcq01040
Class: Metabolism > Lipid metabolism
